1-Acyl-sn-glycerol-3-phosphate acyltransferase (1-Acyl-sn-glycerol-3-phosphate acyltransferase alpha, AGPAT1, UniProt Q99943) (part 2 of 5)

Organism: Homo sapiens

Reactions catalysed:
LysoPA(24:0/0:0) + Eicosapentaenoyl-CoA => Coenzyme A + PA(24:0/20:5(5Z,8Z,11Z,14Z,17Z))
LysoPA(24:0/0:0) + Clupanodonoyl-CoA => Coenzyme A + PA(24:0/22:5(7Z,10Z,13Z,16Z,19Z))
LysoPA(24:0/0:0) + Docosahexaenoyl-CoA => Coenzyme A + PA(24:0/22:6(4Z,7Z,10Z,13Z,16Z,19Z))
LysoPA(14:1(9Z)/0:0) + Tetradecanoyl-CoA  => Coenzyme A + PA(14:1(9Z)/14:0)
LysoPA(14:1(9Z)/0:0) + Pentadecanoyl-CoA => Coenzyme A + PA(14:1(9Z)/15:0)
LysoPA(14:1(9Z)/0:0) + Palmityl-CoA => Coenzyme A + PA(14:1(9Z)/16:0)
LysoPA(14:1(9Z)/0:0) + Stearoyl-CoA => Coenzyme A + PA(14:1(9Z)/18:0)
LysoPA(14:1(9Z)/0:0) + Eicosanoyl-CoA => Coenzyme A + PA(14:1(9Z)/20:0)
LysoPA(14:1(9Z)/0:0) + Docosanoyl-CoA => Coenzyme A + PA(14:1(9Z)/22:0)
LysoPA(14:1(9Z)/0:0) + Tetracosanoyl-CoA   => Coenzyme A + PA(14:1(9Z)/24:0)
LysoPA(14:1(9Z)/0:0) + Myristoleoyl-CoA => Coenzyme A + PA(14:1(9Z)/14:1(9Z))
LysoPA(14:1(9Z)/0:0) + Palmitoleyl-CoA => Coenzyme A + PA(14:1(9Z)/16:1(9Z))
LysoPA(14:1(9Z)/0:0) + cis-Vaccenoyl-CoA => Coenzyme A + PA(14:1(9Z)/18:1(11Z))
LysoPA(14:1(9Z)/0:0) + Oleoyl-CoA => Coenzyme A + PA(14:1(9Z)/18:1(9Z))
LysoPA(14:1(9Z)/0:0) + Gondoyl-CoA => Coenzyme A + PA(14:1(9Z)/20:1(11Z))
LysoPA(14:1(9Z)/0:0) + Meadoyl-CoA => Coenzyme A + PA(14:1(9Z)/20:3(5Z,8Z,11Z))
LysoPA(14:1(9Z)/0:0) + Erucoyl-CoA => Coenzyme A + PA(14:1(9Z)/22:1(13Z))
LysoPA(14:1(9Z)/0:0) + Nervonoyl-CoA => Coenzyme A + PA(14:1(9Z)/24:1(15Z))
LysoPA(14:1(9Z)/0:0) + Linoleoyl-CoA => Coenzyme A + PA(14:1(9Z)/18:2(9Z,12Z))
LysoPA(14:1(9Z)/0:0) + γ-Linolenoyl-CoA => Coenzyme A + PA(14:1(9Z)/18:3(6Z,9Z,12Z))
LysoPA(14:1(9Z)/0:0) + Arachidonyl-CoA => Coenzyme A + PA(14:1(9Z)/20:4(5Z,8Z,11Z,14Z))
LysoPA(14:1(9Z)/0:0) + Docosadienoyl-CoA => Coenzyme A + PA(14:1(9Z)/22:2(13Z,16Z))
LysoPA(14:1(9Z)/0:0) + Adrenoyl-CoA => Coenzyme A + PA(14:1(9Z)/22:4(7Z,10Z,13Z,16Z))
LysoPA(14:1(9Z)/0:0) + Osbondoyl-CoA => Coenzyme A + PA(14:1(9Z)/22:5(4Z,7Z,10Z,13Z,16Z))
LysoPA(14:1(9Z)/0:0) + α-Linolenoyl-CoA => Coenzyme A + PA(14:1(9Z)/18:3(9Z,12Z,15Z))
LysoPA(14:1(9Z)/0:0) + Stearidonoyl-CoA => Coenzyme A + PA(14:1(9Z)/18:4(6Z,9Z,12Z,15Z))
LysoPA(14:1(9Z)/0:0) + Eicosatetraenoyl-CoA => Coenzyme A + PA(14:1(9Z)/20:4(8Z,11Z,14Z,17Z))
LysoPA(14:1(9Z)/0:0) + Eicosapentaenoyl-CoA => Coenzyme A + PA(14:1(9Z)/20:5(5Z,8Z,11Z,14Z,17Z))
LysoPA(14:1(9Z)/0:0) + Clupanodonoyl-CoA => Coenzyme A + PA(14:1(9Z)/22:5(7Z,10Z,13Z,16Z,19Z))
LysoPA(14:1(9Z)/0:0) + Docosahexaenoyl-CoA => Coenzyme A + PA(14:1(9Z)/22:6(4Z,7Z,10Z,13Z,16Z,19Z))
LysoPA(16:1(9Z)/0:0) + Pentadecanoyl-CoA => Coenzyme A + PA(16:1(9Z)/15:0)
LysoPA(16:1(9Z)/0:0) + Docosanoyl-CoA => Coenzyme A + PA(16:1(9Z)/22:0)
LysoPA(16:1(9Z)/0:0) + Tetracosanoyl-CoA   => Coenzyme A + PA(16:1(9Z)/24:0)
LysoPA(16:1(9Z)/0:0) + Myristoleoyl-CoA => Coenzyme A + PA(16:1(9Z)/14:1(9Z))
LysoPA(16:1(9Z)/0:0) + cis-Vaccenoyl-CoA => Coenzyme A + PA(16:1(9Z)/18:1(11Z))
LysoPA(16:1(9Z)/0:0) + Meadoyl-CoA => Coenzyme A + PA(16:1(9Z)/20:3(5Z,8Z,11Z))
LysoPA(16:1(9Z)/0:0) + Erucoyl-CoA => Coenzyme A + PA(16:1(9Z)/22:1(13Z))
LysoPA(16:1(9Z)/0:0) + Nervonoyl-CoA => Coenzyme A + PA(16:1(9Z)/24:1(15Z))
LysoPA(16:1(9Z)/0:0) + γ-Linolenoyl-CoA => Coenzyme A + PA(16:1(9Z)/18:3(6Z,9Z,12Z))
LysoPA(16:1(9Z)/0:0) + Docosadienoyl-CoA => Coenzyme A + PA(16:1(9Z)/22:2(13Z,16Z))
LysoPA(16:1(9Z)/0:0) + Adrenoyl-CoA => Coenzyme A + PA(16:1(9Z)/22:4(7Z,10Z,13Z,16Z))
LysoPA(16:1(9Z)/0:0) + Osbondoyl-CoA => Coenzyme A + PA(16:1(9Z)/22:5(4Z,7Z,10Z,13Z,16Z))
LysoPA(16:1(9Z)/0:0) + α-Linolenoyl-CoA => Coenzyme A + PA(16:1(9Z)/18:3(9Z,12Z,15Z))
LysoPA(16:1(9Z)/0:0) + Stearidonoyl-CoA => Coenzyme A + PA(16:1(9Z)/18:4(6Z,9Z,12Z,15Z))
LysoPA(16:1(9Z)/0:0) + Eicosatetraenoyl-CoA => Coenzyme A + PA(16:1(9Z)/20:4(8Z,11Z,14Z,17Z))
LysoPA(16:1(9Z)/0:0) + Eicosapentaenoyl-CoA => Coenzyme A + PA(16:1(9Z)/20:5(5Z,8Z,11Z,14Z,17Z))
LysoPA(16:1(9Z)/0:0) + Clupanodonoyl-CoA => Coenzyme A + PA(16:1(9Z)/22:5(7Z,10Z,13Z,16Z,19Z))
LysoPA(16:1(9Z)/0:0) + Docosahexaenoyl-CoA => Coenzyme A + PA(16:1(9Z)/22:6(4Z,7Z,10Z,13Z,16Z,19Z))
LysoPA(18:1(11Z)/0:0) + Pentadecanoyl-CoA => Coenzyme A + PA(18:1(11Z)/15:0)
LysoPA(18:1(11Z)/0:0) + Eicosanoyl-CoA => Coenzyme A + PA(18:1(11Z)/20:0)
LysoPA(18:1(11Z)/0:0) + Docosanoyl-CoA => Coenzyme A + PA(18:1(11Z)/22:0)
LysoPA(18:1(11Z)/0:0) + Tetracosanoyl-CoA   => Coenzyme A + PA(18:1(11Z)/24:0)
LysoPA(18:1(11Z)/0:0) + Myristoleoyl-CoA => Coenzyme A + PA(18:1(11Z)/14:1(9Z))
LysoPA(18:1(11Z)/0:0) + cis-Vaccenoyl-CoA => Coenzyme A + PA(18:1(11Z)/18:1(11Z))
LysoPA(18:1(11Z)/0:0) + Oleoyl-CoA => Coenzyme A + PA(18:1(11Z)/18:1(9Z))
LysoPA(18:1(11Z)/0:0) + Gondoyl-CoA => Coenzyme A + PA(18:1(11Z)/20:1(11Z))
LysoPA(18:1(11Z)/0:0) + Meadoyl-CoA => Coenzyme A + PA(18:1(11Z)/20:3(5Z,8Z,11Z))
LysoPA(18:1(11Z)/0:0) + Erucoyl-CoA => Coenzyme A + PA(18:1(11Z)/22:1(13Z))
LysoPA(18:1(11Z)/0:0) + Nervonoyl-CoA => Coenzyme A + PA(18:1(11Z)/24:1(15Z))
LysoPA(18:1(11Z)/0:0) + Linoleoyl-CoA => Coenzyme A + PA(18:1(11Z)/18:2(9Z,12Z))
LysoPA(18:1(11Z)/0:0) + γ-Linolenoyl-CoA => Coenzyme A + PA(18:1(11Z)/18:3(6Z,9Z,12Z))
LysoPA(18:1(11Z)/0:0) + Arachidonyl-CoA => Coenzyme A + PA(18:1(11Z)/20:4(5Z,8Z,11Z,14Z))
LysoPA(18:1(11Z)/0:0) + Docosadienoyl-CoA => Coenzyme A + PA(18:1(11Z)/22:2(13Z,16Z))
LysoPA(18:1(11Z)/0:0) + Adrenoyl-CoA => Coenzyme A + PA(18:1(11Z)/22:4(7Z,10Z,13Z,16Z))
LysoPA(18:1(11Z)/0:0) + Osbondoyl-CoA => Coenzyme A + PA(18:1(11Z)/22:5(4Z,7Z,10Z,13Z,16Z))
LysoPA(18:1(11Z)/0:0) + α-Linolenoyl-CoA => Coenzyme A + PA(18:1(11Z)/18:3(9Z,12Z,15Z))
LysoPA(18:1(11Z)/0:0) + Stearidonoyl-CoA => Coenzyme A + PA(18:1(11Z)/18:4(6Z,9Z,12Z,15Z))
LysoPA(18:1(11Z)/0:0) + Eicosatetraenoyl-CoA => Coenzyme A + PA(18:1(11Z)/20:4(8Z,11Z,14Z,17Z))
LysoPA(18:1(11Z)/0:0) + Eicosapentaenoyl-CoA => Coenzyme A + PA(18:1(11Z)/20:5(5Z,8Z,11Z,14Z,17Z))
LysoPA(18:1(11Z)/0:0) + Clupanodonoyl-CoA => Coenzyme A + PA(18:1(11Z)/22:5(7Z,10Z,13Z,16Z,19Z))
LysoPA(18:1(11Z)/0:0) + Docosahexaenoyl-CoA => Coenzyme A + PA(18:1(11Z)/22:6(4Z,7Z,10Z,13Z,16Z,19Z))
LysoPA(18:1(9Z)/0:0) + Pentadecanoyl-CoA => Coenzyme A + PA(18:1(9Z)/15:0)
LysoPA(18:1(9Z)/0:0) + Docosanoyl-CoA => Coenzyme A + PA(18:1(9Z)/22:0)
LysoPA(18:1(9Z)/0:0) + Tetracosanoyl-CoA   => Coenzyme A + PA(18:1(9Z)/24:0)
LysoPA(18:1(9Z)/0:0) + Myristoleoyl-CoA => Coenzyme A + PA(18:1(9Z)/14:1(9Z))
LysoPA(18:1(9Z)/0:0) + Palmitoleyl-CoA => Coenzyme A + PA(18:1(9Z)/16:1(9Z))
LysoPA(18:1(9Z)/0:0) + Meadoyl-CoA => Coenzyme A + PA(18:1(9Z)/20:3(5Z,8Z,11Z))
LysoPA(18:1(9Z)/0:0) + Erucoyl-CoA => Coenzyme A + PA(18:1(9Z)/22:1(13Z))
LysoPA(18:1(9Z)/0:0) + Nervonoyl-CoA => Coenzyme A + PA(18:1(9Z)/24:1(15Z))
LysoPA(18:1(9Z)/0:0) + γ-Linolenoyl-CoA => Coenzyme A + PA(18:1(9Z)/18:3(6Z,9Z,12Z))
LysoPA(18:1(9Z)/0:0) + Docosadienoyl-CoA => Coenzyme A + PA(18:1(9Z)/22:2(13Z,16Z))
LysoPA(18:1(9Z)/0:0) + Adrenoyl-CoA => Coenzyme A + PA(18:1(9Z)/22:4(7Z,10Z,13Z,16Z))
LysoPA(18:1(9Z)/0:0) + Osbondoyl-CoA => Coenzyme A + PA(18:1(9Z)/22:5(4Z,7Z,10Z,13Z,16Z))
LysoPA(18:1(9Z)/0:0) + α-Linolenoyl-CoA => Coenzyme A + PA(18:1(9Z)/18:3(9Z,12Z,15Z))
LysoPA(18:1(9Z)/0:0) + Stearidonoyl-CoA => Coenzyme A + PA(18:1(9Z)/18:4(6Z,9Z,12Z,15Z))
LysoPA(18:1(9Z)/0:0) + Eicosatetraenoyl-CoA => Coenzyme A + PA(18:1(9Z)/20:4(8Z,11Z,14Z,17Z))
LysoPA(18:1(9Z)/0:0) + Eicosapentaenoyl-CoA => Coenzyme A + PA(18:1(9Z)/20:5(5Z,8Z,11Z,14Z,17Z))
LysoPA(18:1(9Z)/0:0) + Clupanodonoyl-CoA => Coenzyme A + PA(18:1(9Z)/22:5(7Z,10Z,13Z,16Z,19Z))
LysoPA(18:1(9Z)/0:0) + Docosahexaenoyl-CoA => Coenzyme A + PA(18:1(9Z)/22:6(4Z,7Z,10Z,13Z,16Z,19Z))
LysoPA(20:1(11Z)/0:0) + Tetradecanoyl-CoA  => Coenzyme A + PA(20:1(11Z)/14:0)
LysoPA(20:1(11Z)/0:0) + Pentadecanoyl-CoA => Coenzyme A + PA(20:1(11Z)/15:0)
LysoPA(20:1(11Z)/0:0) + Palmityl-CoA => Coenzyme A + PA(20:1(11Z)/16:0)
LysoPA(20:1(11Z)/0:0) + Stearoyl-CoA => Coenzyme A + PA(20:1(11Z)/18:0)
LysoPA(20:1(11Z)/0:0) + Eicosanoyl-CoA => Coenzyme A + PA(20:1(11Z)/20:0)
LysoPA(20:1(11Z)/0:0) + Docosanoyl-CoA => Coenzyme A + PA(20:1(11Z)/22:0)
LysoPA(20:1(11Z)/0:0) + Tetracosanoyl-CoA   => Coenzyme A + PA(20:1(11Z)/24:0)
LysoPA(20:1(11Z)/0:0) + Myristoleoyl-CoA => Coenzyme A + PA(20:1(11Z)/14:1(9Z))
LysoPA(20:1(11Z)/0:0) + Palmitoleyl-CoA => Coenzyme A + PA(20:1(11Z)/16:1(9Z))
LysoPA(20:1(11Z)/0:0) + cis-Vaccenoyl-CoA => Coenzyme A + PA(20:1(11Z)/18:1(11Z))
LysoPA(20:1(11Z)/0:0) + Oleoyl-CoA => Coenzyme A + PA(20:1(11Z)/18:1(9Z))
LysoPA(20:1(11Z)/0:0) + Meadoyl-CoA => Coenzyme A + PA(20:1(11Z)/20:3(5Z,8Z,11Z))
LysoPA(20:1(11Z)/0:0) + Erucoyl-CoA => Coenzyme A + PA(20:1(11Z)/22:1(13Z))
LysoPA(20:1(11Z)/0:0) + Nervonoyl-CoA => Coenzyme A + PA(20:1(11Z)/24:1(15Z))
LysoPA(20:1(11Z)/0:0) + Linoleoyl-CoA => Coenzyme A + PA(20:1(11Z)/18:2(9Z,12Z))
LysoPA(20:1(11Z)/0:0) + γ-Linolenoyl-CoA => Coenzyme A + PA(20:1(11Z)/18:3(6Z,9Z,12Z))
LysoPA(20:1(11Z)/0:0) + Docosadienoyl-CoA => Coenzyme A + PA(20:1(11Z)/22:2(13Z,16Z))
LysoPA(20:1(11Z)/0:0) + Adrenoyl-CoA => Coenzyme A + PA(20:1(11Z)/22:4(7Z,10Z,13Z,16Z))
LysoPA(20:1(11Z)/0:0) + Osbondoyl-CoA => Coenzyme A + PA(20:1(11Z)/22:5(4Z,7Z,10Z,13Z,16Z))
LysoPA(20:1(11Z)/0:0) + α-Linolenoyl-CoA => Coenzyme A + PA(20:1(11Z)/18:3(9Z,12Z,15Z))
LysoPA(20:1(11Z)/0:0) + Stearidonoyl-CoA => Coenzyme A + PA(20:1(11Z)/18:4(6Z,9Z,12Z,15Z))
LysoPA(20:1(11Z)/0:0) + Eicosatetraenoyl-CoA => Coenzyme A + PA(20:1(11Z)/20:4(8Z,11Z,14Z,17Z))
LysoPA(20:1(11Z)/0:0) + Eicosapentaenoyl-CoA => Coenzyme A + PA(20:1(11Z)/20:5(5Z,8Z,11Z,14Z,17Z))
LysoPA(20:1(11Z)/0:0) + Clupanodonoyl-CoA => Coenzyme A + PA(20:1(11Z)/22:5(7Z,10Z,13Z,16Z,19Z))
LysoPA(20:1(11Z)/0:0) + Docosahexaenoyl-CoA => Coenzyme A + PA(20:1(11Z)/22:6(4Z,7Z,10Z,13Z,16Z,19Z))
LysoPA(20:3(5Z,8Z,11Z)/0:0) + Tetradecanoyl-CoA  => Coenzyme A + PA(20:3(5Z,8Z,11Z)/14:0)
LysoPA(20:3(5Z,8Z,11Z)/0:0) + Pentadecanoyl-CoA => Coenzyme A + PA(20:3(5Z,8Z,11Z)/15:0)
LysoPA(20:3(5Z,8Z,11Z)/0:0) + Palmityl-CoA => Coenzyme A + PA(20:3(5Z,8Z,11Z)/16:0)
LysoPA(20:3(5Z,8Z,11Z)/0:0) + Stearoyl-CoA => Coenzyme A + PA(20:3(5Z,8Z,11Z)/18:0)
LysoPA(20:3(5Z,8Z,11Z)/0:0) + Eicosanoyl-CoA => Coenzyme A + PA(20:3(5Z,8Z,11Z)/20:0)
LysoPA(20:3(5Z,8Z,11Z)/0:0) + Docosanoyl-CoA => Coenzyme A + PA(20:3(5Z,8Z,11Z)/22:0)
LysoPA(20:3(5Z,8Z,11Z)/0:0) + Tetracosanoyl-CoA   => Coenzyme A + PA(20:3(5Z,8Z,11Z)/24:0)
LysoPA(20:3(5Z,8Z,11Z)/0:0) + Myristoleoyl-CoA => Coenzyme A + PA(20:3(5Z,8Z,11Z)/14:1(9Z))
LysoPA(20:3(5Z,8Z,11Z)/0:0) + Palmitoleyl-CoA => Coenzyme A + PA(20:3(5Z,8Z,11Z)/16:1(9Z))
LysoPA(20:3(5Z,8Z,11Z)/0:0) + cis-Vaccenoyl-CoA => Coenzyme A + PA(20:3(5Z,8Z,11Z)/18:1(11Z))
LysoPA(20:3(5Z,8Z,11Z)/0:0) + Oleoyl-CoA => Coenzyme A + PA(20:3(5Z,8Z,11Z)/18:1(9Z))
LysoPA(20:3(5Z,8Z,11Z)/0:0) + Gondoyl-CoA => Coenzyme A + PA(20:3(5Z,8Z,11Z)/20:1(11Z))
LysoPA(20:3(5Z,8Z,11Z)/0:0) + Meadoyl-CoA => Coenzyme A + PA(20:3(5Z,8Z,11Z)/20:3(5Z,8Z,11Z))
LysoPA(20:3(5Z,8Z,11Z)/0:0) + Erucoyl-CoA => Coenzyme A + PA(20:3(5Z,8Z,11Z)/22:1(13Z))
LysoPA(20:3(5Z,8Z,11Z)/0:0) + Nervonoyl-CoA => Coenzyme A + PA(20:3(5Z,8Z,11Z)/24:1(15Z))
LysoPA(20:3(5Z,8Z,11Z)/0:0) + Linoleoyl-CoA => Coenzyme A + PA(20:3(5Z,8Z,11Z)/18:2(9Z,12Z))
LysoPA(20:3(5Z,8Z,11Z)/0:0) + γ-Linolenoyl-CoA => Coenzyme A + PA(20:3(5Z,8Z,11Z)/18:3(6Z,9Z,12Z))
LysoPA(20:3(5Z,8Z,11Z)/0:0) + Arachidonyl-CoA => Coenzyme A + PA(20:3(5Z,8Z,11Z)/20:4(5Z,8Z,11Z,14Z))
LysoPA(20:3(5Z,8Z,11Z)/0:0) + Docosadienoyl-CoA => Coenzyme A + PA(20:3(5Z,8Z,11Z)/22:2(13Z,16Z))
LysoPA(20:3(5Z,8Z,11Z)/0:0) + Adrenoyl-CoA => Coenzyme A + PA(20:3(5Z,8Z,11Z)/22:4(7Z,10Z,13Z,16Z))
LysoPA(20:3(5Z,8Z,11Z)/0:0) + Osbondoyl-CoA => Coenzyme A + PA(20:3(5Z,8Z,11Z)/22:5(4Z,7Z,10Z,13Z,16Z))
LysoPA(20:3(5Z,8Z,11Z)/0:0) + α-Linolenoyl-CoA => Coenzyme A + PA(20:3(5Z,8Z,11Z)/18:3(9Z,12Z,15Z))
LysoPA(20:3(5Z,8Z,11Z)/0:0) + Stearidonoyl-CoA => Coenzyme A + PA(20:3(5Z,8Z,11Z)/18:4(6Z,9Z,12Z,15Z))
LysoPA(20:3(5Z,8Z,11Z)/0:0) + Eicosatetraenoyl-CoA => Coenzyme A + PA(20:3(5Z,8Z,11Z)/20:4(8Z,11Z,14Z,17Z))
LysoPA(20:3(5Z,8Z,11Z)/0:0) + Eicosapentaenoyl-CoA => Coenzyme A + PA(20:3(5Z,8Z,11Z)/20:5(5Z,8Z,11Z,14Z,17Z))
LysoPA(20:3(5Z,8Z,11Z)/0:0) + Clupanodonoyl-CoA => Coenzyme A + PA(20:3(5Z,8Z,11Z)/22:5(7Z,10Z,13Z,16Z,19Z))
LysoPA(20:3(5Z,8Z,11Z)/0:0) + Docosahexaenoyl-CoA => Coenzyme A + PA(20:3(5Z,8Z,11Z)/22:6(4Z,7Z,10Z,13Z,16Z,19Z))
LysoPA(22:1(13Z)/0:0) + Tetradecanoyl-CoA  => Coenzyme A + PA(22:1(13Z)/14:0)
LysoPA(22:1(13Z)/0:0) + Pentadecanoyl-CoA => Coenzyme A + PA(22:1(13Z)/15:0)
LysoPA(22:1(13Z)/0:0) + Palmityl-CoA => Coenzyme A + PA(22:1(13Z)/16:0)
LysoPA(22:1(13Z)/0:0) + Stearoyl-CoA => Coenzyme A + PA(22:1(13Z)/18:0)
LysoPA(22:1(13Z)/0:0) + Eicosanoyl-CoA => Coenzyme A + PA(22:1(13Z)/20:0)
LysoPA(22:1(13Z)/0:0) + Docosanoyl-CoA => Coenzyme A + PA(22:1(13Z)/22:0)
LysoPA(22:1(13Z)/0:0) + Tetracosanoyl-CoA   => Coenzyme A + PA(22:1(13Z)/24:0)
LysoPA(22:1(13Z)/0:0) + Myristoleoyl-CoA => Coenzyme A + PA(22:1(13Z)/14:1(9Z))
LysoPA(22:1(13Z)/0:0) + Palmitoleyl-CoA => Coenzyme A + PA(22:1(13Z)/16:1(9Z))
LysoPA(22:1(13Z)/0:0) + cis-Vaccenoyl-CoA => Coenzyme A + PA(22:1(13Z)/18:1(11Z))
LysoPA(22:1(13Z)/0:0) + Oleoyl-CoA => Coenzyme A + PA(22:1(13Z)/18:1(9Z))
LysoPA(22:1(13Z)/0:0) + Gondoyl-CoA => Coenzyme A + PA(22:1(13Z)/20:1(11Z))
LysoPA(22:1(13Z)/0:0) + Meadoyl-CoA => Coenzyme A + PA(22:1(13Z)/20:3(5Z,8Z,11Z))
LysoPA(22:1(13Z)/0:0) + Erucoyl-CoA => Coenzyme A + PA(22:1(13Z)/22:1(13Z))
LysoPA(22:1(13Z)/0:0) + Nervonoyl-CoA => Coenzyme A + PA(22:1(13Z)/24:1(15Z))
LysoPA(22:1(13Z)/0:0) + Linoleoyl-CoA => Coenzyme A + PA(22:1(13Z)/18:2(9Z,12Z))
LysoPA(22:1(13Z)/0:0) + γ-Linolenoyl-CoA => Coenzyme A + PA(22:1(13Z)/18:3(6Z,9Z,12Z))
LysoPA(22:1(13Z)/0:0) + Arachidonyl-CoA => Coenzyme A + PA(22:1(13Z)/20:4(5Z,8Z,11Z,14Z))
LysoPA(22:1(13Z)/0:0) + Docosadienoyl-CoA => Coenzyme A + PA(22:1(13Z)/22:2(13Z,16Z))
LysoPA(22:1(13Z)/0:0) + Adrenoyl-CoA => Coenzyme A + PA(22:1(13Z)/22:4(7Z,10Z,13Z,16Z))
LysoPA(22:1(13Z)/0:0) + Osbondoyl-CoA => Coenzyme A + PA(22:1(13Z)/22:5(4Z,7Z,10Z,13Z,16Z))
LysoPA(22:1(13Z)/0:0) + α-Linolenoyl-CoA => Coenzyme A + PA(22:1(13Z)/18:3(9Z,12Z,15Z))
LysoPA(22:1(13Z)/0:0) + Stearidonoyl-CoA => Coenzyme A + PA(22:1(13Z)/18:4(6Z,9Z,12Z,15Z))
LysoPA(22:1(13Z)/0:0) + Eicosatetraenoyl-CoA => Coenzyme A + PA(22:1(13Z)/20:4(8Z,11Z,14Z,17Z))
LysoPA(22:1(13Z)/0:0) + Eicosapentaenoyl-CoA => Coenzyme A + PA(22:1(13Z)/20:5(5Z,8Z,11Z,14Z,17Z))
LysoPA(22:1(13Z)/0:0) + Clupanodonoyl-CoA => Coenzyme A + PA(22:1(13Z)/22:5(7Z,10Z,13Z,16Z,19Z))
LysoPA(22:1(13Z)/0:0) + Docosahexaenoyl-CoA => Coenzyme A + PA(22:1(13Z)/22:6(4Z,7Z,10Z,13Z,16Z,19Z))
LysoPA(24:1(15Z)/0:0) + Tetradecanoyl-CoA  => Coenzyme A + PA(24:1(15Z)/14:0)
LysoPA(24:1(15Z)/0:0) + Pentadecanoyl-CoA => Coenzyme A + PA(24:1(15Z)/15:0)
LysoPA(24:1(15Z)/0:0) + Palmityl-CoA => Coenzyme A + PA(24:1(15Z)/16:0)
LysoPA(24:1(15Z)/0:0) + Stearoyl-CoA => Coenzyme A + PA(24:1(15Z)/18:0)
LysoPA(24:1(15Z)/0:0) + Eicosanoyl-CoA => Coenzyme A + PA(24:1(15Z)/20:0)
LysoPA(24:1(15Z)/0:0) + Docosanoyl-CoA => Coenzyme A + PA(24:1(15Z)/22:0)
LysoPA(24:1(15Z)/0:0) + Tetracosanoyl-CoA   => Coenzyme A + PA(24:1(15Z)/24:0)
LysoPA(24:1(15Z)/0:0) + Myristoleoyl-CoA => Coenzyme A + PA(24:1(15Z)/14:1(9Z))
LysoPA(24:1(15Z)/0:0) + Palmitoleyl-CoA => Coenzyme A + PA(24:1(15Z)/16:1(9Z))
LysoPA(24:1(15Z)/0:0) + cis-Vaccenoyl-CoA => Coenzyme A + PA(24:1(15Z)/18:1(11Z))
LysoPA(24:1(15Z)/0:0) + Oleoyl-CoA => Coenzyme A + PA(24:1(15Z)/18:1(9Z))
LysoPA(24:1(15Z)/0:0) + Gondoyl-CoA => Coenzyme A + PA(24:1(15Z)/20:1(11Z))
LysoPA(24:1(15Z)/0:0) + Meadoyl-CoA => Coenzyme A + PA(24:1(15Z)/20:3(5Z,8Z,11Z))
LysoPA(24:1(15Z)/0:0) + Erucoyl-CoA => Coenzyme A + PA(24:1(15Z)/22:1(13Z))
LysoPA(24:1(15Z)/0:0) + Nervonoyl-CoA => Coenzyme A + PA(24:1(15Z)/24:1(15Z))
LysoPA(24:1(15Z)/0:0) + Linoleoyl-CoA => Coenzyme A + PA(24:1(15Z)/18:2(9Z,12Z))
LysoPA(24:1(15Z)/0:0) + γ-Linolenoyl-CoA => Coenzyme A + PA(24:1(15Z)/18:3(6Z,9Z,12Z))
LysoPA(24:1(15Z)/0:0) + Arachidonyl-CoA => Coenzyme A + PA(24:1(15Z)/20:4(5Z,8Z,11Z,14Z))
LysoPA(24:1(15Z)/0:0) + Docosadienoyl-CoA => Coenzyme A + PA(24:1(15Z)/22:2(13Z,16Z))
LysoPA(24:1(15Z)/0:0) + Adrenoyl-CoA => Coenzyme A + PA(24:1(15Z)/22:4(7Z,10Z,13Z,16Z))
LysoPA(24:1(15Z)/0:0) + Osbondoyl-CoA => Coenzyme A + PA(24:1(15Z)/22:5(4Z,7Z,10Z,13Z,16Z))
LysoPA(24:1(15Z)/0:0) + α-Linolenoyl-CoA => Coenzyme A + PA(24:1(15Z)/18:3(9Z,12Z,15Z))
LysoPA(24:1(15Z)/0:0) + Stearidonoyl-CoA => Coenzyme A + PA(24:1(15Z)/18:4(6Z,9Z,12Z,15Z))
LysoPA(24:1(15Z)/0:0) + Eicosatetraenoyl-CoA => Coenzyme A + PA(24:1(15Z)/20:4(8Z,11Z,14Z,17Z))
LysoPA(24:1(15Z)/0:0) + Eicosapentaenoyl-CoA => Coenzyme A + PA(24:1(15Z)/20:5(5Z,8Z,11Z,14Z,17Z))
LysoPA(24:1(15Z)/0:0) + Clupanodonoyl-CoA => Coenzyme A + PA(24:1(15Z)/22:5(7Z,10Z,13Z,16Z,19Z))
LysoPA(24:1(15Z)/0:0) + Docosahexaenoyl-CoA => Coenzyme A + PA(24:1(15Z)/22:6(4Z,7Z,10Z,13Z,16Z,19Z))
LysoPA(18:2(9Z,12Z)/0:0) + Pentadecanoyl-CoA => Coenzyme A + PA(18:2(9Z,12Z)/15:0)
LysoPA(18:2(9Z,12Z)/0:0) + Docosanoyl-CoA => Coenzyme A + PA(18:2(9Z,12Z)/22:0)
LysoPA(18:2(9Z,12Z)/0:0) + Tetracosanoyl-CoA   => Coenzyme A + PA(18:2(9Z,12Z)/24:0)
LysoPA(18:2(9Z,12Z)/0:0) + Myristoleoyl-CoA => Coenzyme A + PA(18:2(9Z,12Z)/14:1(9Z))
LysoPA(18:2(9Z,12Z)/0:0) + Palmitoleyl-CoA => Coenzyme A + PA(18:2(9Z,12Z)/16:1(9Z))
LysoPA(18:2(9Z,12Z)/0:0) + Meadoyl-CoA => Coenzyme A + PA(18:2(9Z,12Z)/20:3(5Z,8Z,11Z))
LysoPA(18:2(9Z,12Z)/0:0) + Erucoyl-CoA => Coenzyme A + PA(18:2(9Z,12Z)/22:1(13Z))
LysoPA(18:2(9Z,12Z)/0:0) + Nervonoyl-CoA => Coenzyme A + PA(18:2(9Z,12Z)/24:1(15Z))
LysoPA(18:2(9Z,12Z)/0:0) + γ-Linolenoyl-CoA => Coenzyme A + PA(18:2(9Z,12Z)/18:3(6Z,9Z,12Z))
LysoPA(18:2(9Z,12Z)/0:0) + Docosadienoyl-CoA => Coenzyme A + PA(18:2(9Z,12Z)/22:2(13Z,16Z))
LysoPA(18:2(9Z,12Z)/0:0) + Adrenoyl-CoA => Coenzyme A + PA(18:2(9Z,12Z)/22:4(7Z,10Z,13Z,16Z))
LysoPA(18:2(9Z,12Z)/0:0) + Osbondoyl-CoA => Coenzyme A + PA(18:2(9Z,12Z)/22:5(4Z,7Z,10Z,13Z,16Z))
LysoPA(18:2(9Z,12Z)/0:0) + α-Linolenoyl-CoA => Coenzyme A + PA(18:2(9Z,12Z)/18:3(9Z,12Z,15Z))
LysoPA(18:2(9Z,12Z)/0:0) + Stearidonoyl-CoA => Coenzyme A + PA(18:2(9Z,12Z)/18:4(6Z,9Z,12Z,15Z))
LysoPA(18:2(9Z,12Z)/0:0) + Eicosatetraenoyl-CoA => Coenzyme A + PA(18:2(9Z,12Z)/20:4(8Z,11Z,14Z,17Z))
LysoPA(18:2(9Z,12Z)/0:0) + Eicosapentaenoyl-CoA => Coenzyme A + PA(18:2(9Z,12Z)/20:5(5Z,8Z,11Z,14Z,17Z))
LysoPA(18:2(9Z,12Z)/0:0) + Clupanodonoyl-CoA => Coenzyme A + PA(18:2(9Z,12Z)/22:5(7Z,10Z,13Z,16Z,19Z))
LysoPA(18:2(9Z,12Z)/0:0) + Docosahexaenoyl-CoA => Coenzyme A + PA(18:2(9Z,12Z)/22:6(4Z,7Z,10Z,13Z,16Z,19Z))
LysoPA(18:3(6Z,9Z,12Z)/0:0) + Tetradecanoyl-CoA  => Coenzyme A + PA(18:3(6Z,9Z,12Z)/14:0)
LysoPA(18:3(6Z,9Z,12Z)/0:0) + Pentadecanoyl-CoA => Coenzyme A + PA(18:3(6Z,9Z,12Z)/15:0)
LysoPA(18:3(6Z,9Z,12Z)/0:0) + Palmityl-CoA => Coenzyme A + PA(18:3(6Z,9Z,12Z)/16:0)
LysoPA(18:3(6Z,9Z,12Z)/0:0) + Stearoyl-CoA => Coenzyme A + PA(18:3(6Z,9Z,12Z)/18:0)
LysoPA(18:3(6Z,9Z,12Z)/0:0) + Eicosanoyl-CoA => Coenzyme A + PA(18:3(6Z,9Z,12Z)/20:0)
LysoPA(18:3(6Z,9Z,12Z)/0:0) + Docosanoyl-CoA => Coenzyme A + PA(18:3(6Z,9Z,12Z)/22:0)
LysoPA(18:3(6Z,9Z,12Z)/0:0) + Tetracosanoyl-CoA   => Coenzyme A + PA(18:3(6Z,9Z,12Z)/24:0)
LysoPA(18:3(6Z,9Z,12Z)/0:0) + Myristoleoyl-CoA => Coenzyme A + PA(18:3(6Z,9Z,12Z)/14:1(9Z))
LysoPA(18:3(6Z,9Z,12Z)/0:0) + Palmitoleyl-CoA => Coenzyme A + PA(18:3(6Z,9Z,12Z)/16:1(9Z))
LysoPA(18:3(6Z,9Z,12Z)/0:0) + cis-Vaccenoyl-CoA => Coenzyme A + PA(18:3(6Z,9Z,12Z)/18:1(11Z))
LysoPA(18:3(6Z,9Z,12Z)/0:0) + Oleoyl-CoA => Coenzyme A + PA(18:3(6Z,9Z,12Z)/18:1(9Z))
LysoPA(18:3(6Z,9Z,12Z)/0:0) + Gondoyl-CoA => Coenzyme A + PA(18:3(6Z,9Z,12Z)/20:1(11Z))
LysoPA(18:3(6Z,9Z,12Z)/0:0) + Meadoyl-CoA => Coenzyme A + PA(18:3(6Z,9Z,12Z)/20:3(5Z,8Z,11Z))
LysoPA(18:3(6Z,9Z,12Z)/0:0) + Erucoyl-CoA => Coenzyme A + PA(18:3(6Z,9Z,12Z)/22:1(13Z))
LysoPA(18:3(6Z,9Z,12Z)/0:0) + Nervonoyl-CoA => Coenzyme A + PA(18:3(6Z,9Z,12Z)/24:1(15Z))
LysoPA(18:3(6Z,9Z,12Z)/0:0) + Linoleoyl-CoA => Coenzyme A + PA(18:3(6Z,9Z,12Z)/18:2(9Z,12Z))
LysoPA(18:3(6Z,9Z,12Z)/0:0) + γ-Linolenoyl-CoA => Coenzyme A + PA(18:3(6Z,9Z,12Z)/18:3(6Z,9Z,12Z))
LysoPA(18:3(6Z,9Z,12Z)/0:0) + Arachidonyl-CoA => Coenzyme A + PA(18:3(6Z,9Z,12Z)/20:4(5Z,8Z,11Z,14Z))
LysoPA(18:3(6Z,9Z,12Z)/0:0) + Docosadienoyl-CoA => Coenzyme A + PA(18:3(6Z,9Z,12Z)/22:2(13Z,16Z))
LysoPA(18:3(6Z,9Z,12Z)/0:0) + Adrenoyl-CoA => Coenzyme A + PA(18:3(6Z,9Z,12Z)/22:4(7Z,10Z,13Z,16Z))
LysoPA(18:3(6Z,9Z,12Z)/0:0) + Osbondoyl-CoA => Coenzyme A + PA(18:3(6Z,9Z,12Z)/22:5(4Z,7Z,10Z,13Z,16Z))